One subsystem of gxh1_transposed_filled_constrained (YahyaFarooqi/AntiGEM), a genome-scale metabolic model of Bacillus subtilis subsp. subtilis str. 168: 25 reactions and 19 genes.
The model file names no subsystems; reactions are grouped by the subsystem or pathway that their identifiers have in BiGG, VMH, KEGG or MetaCyc, so a group may be only a fragment of its pathway.

- Adenosine + ATP -> ADP + AMP + H+ in the cytosol. Adenosine kinase (EC 2.7.1.74, 2.7.1.20), encoded by dck [BSU00140].
- AMP + ATP <-> 2 ADP in the cytosol. Adenylate kinase (EC 2.7.4.3), encoded by adk [BSU01370].
- ATP + DAMP <-> ADP + DADP in the cytosol. Deoxyadenylate kinase (EC 2.7.4.11, 2.7.4.13, 2.7.4.3), encoded by adk [BSU01370].
- ATP + DADP <-> ADP + DATP in the cytosol. Nucleoside-diphosphate kinase (ATP:dADP) (EC 2.7.4.6), encoded by ndk [BSU22730].
- ATP + Cytidine -> ADP + CMP + H+ in the cytosol. ATP:cytidine 5'-phosphotransferase (EC 2.7.1.48, 2.7.1.213), encoded by udk [BSU27330].
- ATP + CMP <-> ADP + CDP in the cytosol. Cytidylate kinase (CMP) (EC 2.7.4.25, 2.7.4.14), encoded by cmk [BSU22890].
- ATP + CDP <-> ADP + CTP in the cytosol. Nucleoside-diphosphate kinase (ATP:CDP) (EC 2.7.4.6), encoded by ndk [BSU22730].
- CDP + Reduced thioredoxin -> DCDP + H2O + Oxidized thioredoxin in the cytosol. Ribonucleoside-diphosphate reductase (CDP) (EC 1.17.4.1), encoded by nrdE [BSU17380] and nrdF [BSU17390] and nrdI [BSU17370].
- ATP + DCDP <-> ADP + DCTP in the cytosol. Nucleoside-diphosphate kinase (ATP:dCDP) (EC 2.7.4.6), encoded by ndk [BSU22730].
- ATP + DGMP <-> ADP + DGDP in the cytosol. Deoxyguanylate kinase (dGMP:ATP) (EC 2.7.4.13, 2.7.4.12, 2.7.4.8), encoded by gmk [BSU15680].
- ATP + DGDP <-> ADP + DGTP in the cytosol. Nucleoside-diphosphate kinase (ATP:dGDP) (EC 2.7.4.6), encoded by ndk [BSU22730].
- ATP + GDP <-> ADP + GTP in the cytosol. Nucleoside-diphosphate kinase (ATP:GDP) (EC 2.7.4.6), encoded by ndk [BSU22730].
- ATP + UDP <-> ADP + UTP in the cytosol. Nucleoside-diphosphate kinase (ATP:UDP) (EC 2.7.4.6), encoded by ndk [BSU22730].
- ATP + H+ + Nicotinate D-ribonucleotide <-> Deamino-NAD+ + Diphosphate in the cytosol. Nicotinate-nucleotide adenylyltransferase (EC 2.7.7.18, 2.7.7.1), encoded by nadD [BSU25640].
- Reduced thioredoxin + UDP -> DUDP + H2O + Oxidized thioredoxin in the cytosol. Ribonucleoside-diphosphate reductase (UDP) (EC 1.17.4.1), encoded by nrdE [BSU17380] and nrdF [BSU17390] and nrdI [BSU17370].
- DUMP + 5,10-Methylenetetrahydrofolate -> 7,8-Dihydrofolate + DTMP in the cytosol. Thymidylate synthase (EC 2.1.1.45), encoded by thyA [BSU17680] or thyB [BSU21820].
- ATP + DTMP <-> ADP + DTDP in the cytosol. DTMP kinase (EC 2.7.4.13, 2.7.4.12, 2.7.4.9), encoded by tmk [BSU00280].
- ATP + DTDP <-> ADP + DTTP in the cytosol. Nucleoside-diphosphate kinase (ATP:dTDP) (EC 2.7.4.6), encoded by ndk [BSU22730].
- DTMP + H2O -> Phosphate + Thymidine in the cytosol. 5'-nucleotidase (dTMP) (EC 3.1.3.35, 3.1.3.89, 3.1.3.5), encoded by yfkN [BSU07840].
- Phosphate + Thymidine <-> 2-Deoxy-D-ribose 1-phosphate + Thymine in the cytosol. Thymidine phosphorylase (EC 2.4.2.4, 2.4.2.2), encoded by pdp [BSU39400].
- Deoxyguanosine + Phosphate <-> 2-Deoxy-D-ribose 1-phosphate + Guanine in the cytosol. Purine-nucleoside phosphorylase (Deoxyguanosine) (EC 2.4.2.1, 2.4.2.4), encoded by deoD [BSU19630] or pupG [BSU23490].
- Guanine + 5-Phospho-alpha-D-ribose 1-diphosphate <-> GMP + Diphosphate in the cytosol. Guanine phosphoribosyltransferase (EC 2.4.2.8, 2.4.2.7, 2.4.2.22), encoded by hprT [BSU00680].
- ATP + GMP <-> ADP + GDP in the cytosol. Guanylate kinase (GMP:ATP) (EC 2.7.4.8), encoded by gmk [BSU15680].
- ATP + UMP -> ADP + UDP in the cytosol. UMP kinase (EC 2.7.4.4, 2.7.4.22, 2.7.4.14), encoded by cmk [BSU22890] or pyrH [BSU16510].
- ADP + Reduced thioredoxin -> DADP + H2O + Oxidized thioredoxin in the cytosol. Ribonucleoside-diphosphate reductase (ADP) (EC 1.17.4.1), encoded by nrdE [BSU17380] and nrdF [BSU17390] and nrdI [BSU17370].

Subsystem: Nucleotide Salvage Pathway